Pathway: Oxidative phosphorylation - Candidatus Portiera aleyrodidarum MED (Bemisia tabaci)
KEGG pathway paly00190
Organism: Candidatus Portiera aleyrodidarum MED (Bemisia tabaci) (Prokaryotes > Bacteria > other Gammaproteobacteria > Portiera)
Projected from a reference pathway through KEGG orthologs, so not all of it need apply to this organism.
Class: Metabolism > Energy metabolism

Reactions
Ubiquinone + NADH + H+ => Ubiquinol + NAD+. Ubiquinone + NADH + H+ + 4 H+ <=> Ubiquinol + NAD+ + 4 H+ (R11945, EC 7.1.1.2). Catalysed by NADH-quinone oxidoreductase subunit A: O3E_00075; NADH-quinone oxidoreductase subunit B: O3E_00070; NADH-quinone oxidoreductase subunit E: O3E_00060; NADH-quinone oxidoreductase subunit F: O3E_00055; NADH-quinone oxidoreductase subunit G: O3E_00050; NADH-quinone oxidoreductase subunit H: O3E_00045; NADH-quinone oxidoreductase subunit I: O3E_00040; NADH-quinone oxidoreductase subunit J: O3E_00035; NADH-quinone oxidoreductase subunit K: O3E_00030; NADH-quinone oxidoreductase subunit L: O3E_00025; NADH-quinone oxidoreductase subunit M: O3E_00020; NADH-quinone oxidoreductase subunit N: O3E_00015; NADH-quinone oxidoreductase subunit C/D: O3E_00065.

Other genes on the map
O3E_00165: F-type H+-transporting ATPase subunit a [K02108]
O3E_00175: F-type H+-transporting ATPase subunit b [K02109]
O3E_00170: F-type H+-transporting ATPase subunit c [K02110]
O3E_00185: F-type H+/Na+-transporting ATPase subunit alpha [K02111; EC 7.1.2.2, 7.2.2.1]
O3E_00195: F-type H+/Na+-transporting ATPase subunit beta [K02112; EC 7.1.2.2, 7.2.2.1]
O3E_00180: F-type H+-transporting ATPase subunit delta [K02113]
O3E_00200: F-type H+-transporting ATPase subunit epsilon [K02114]
O3E_00190: F-type H+-transporting ATPase subunit gamma [K02115]
O3E_00790: heme o synthase [K02257; EC 2.5.1.141]
O3E_00770: cytochrome o ubiquinol oxidase subunit II [K02297; EC 7.1.1.3]
O3E_00775: cytochrome o ubiquinol oxidase subunit I [K02298; EC 7.1.1.3]
O3E_00780: cytochrome o ubiquinol oxidase subunit III [K02299]
O3E_00785: cytochrome o ubiquinol oxidase subunit IV [K02300]

Modules complete in this genome
NADH:quinone oxidoreductase, prokaryotes (M00144)
Cytochrome o ubiquinol oxidase (M00417)
F-type ATPase, prokaryotes and chloroplasts (M00157)
